blankName (saracardoso/Metabolic_Models): Transport reactions (part 3 of 21)
Organism: Homo sapiens
4034 reactions and 586 genes.

reaction | equation | compartment | EC | gene rule | PMID
MAR01555: Secretion of Noradrenaline  via Secretory Vesicle (ATP Driven) | ATP [cytosol] + H2O [cytosol] + noradrenaline [cytosol] → ADP [cytosol] + H+ [cytosol] + noradrenaline [extracellular] + Pi [cytosol] | several | 2.7.7.18 | SLC18A1 or SLC18A2 | 12827358, 15383652 Closed in the default model.
MAR09615 | Na+ [extracellular] + noradrenaline [extracellular] → Na+ [cytosol] + noradrenaline [cytosol] | several | - | SLC6A2 or SLC6A3 | - Closed in the default model.
MAR04871 | malonate [cytosol] + sulfate [mitochondria] ⇌ malonate [mitochondria] + sulfate [cytosol] | several | - | SLC25A10 | 14598172, 10585886, 4424886, 4441366, 5099217, 8329439
MAR04872 | malonate [cytosol] + sulfite [mitochondria] ⇌ malonate [mitochondria] + sulfite [cytosol] | several | - | SLC25A10 | 14598172, 10585886, 4424886, 4441366, 5099217, 8329439
MAR07770 | sulfate [cytosol] ⇌ sulfate [lysosome] | several | - | - | -
MAR02304: Active Transport | ATP [cytosol] + H2O [cytosol] + sulfate [cytosol] → ADP [cytosol] + H+ [cytosol] + Pi [cytosol] + sulfate [extracellular] | several | 4.1.3.6 | - | 15297262 Closed in the default model.
MAR07699 | 2 Na+ [extracellular] + sulfate [extracellular] → 2 Na+ [cytosol] + sulfate [cytosol] | several | - | SLC13A1 or SLC13A4 | - Closed in the default model.
MAR09059: Transport of 5-Hydroxyindoleacetate | sulfate [cytosol] + 5-hydroxyindoleacetate [extracellular] ⇌ 5-hydroxyindoleacetate [cytosol] + sulfate [extracellular] | several | - | SLC4A1 | -
MAR07700 | 3 Na+ [extracellular] + sulfate [extracellular] → 3 Na+ [cytosol] + sulfate [cytosol] | several | - | SLC13A1 | - Closed in the default model.
MAR09819: Transport of Quinolinic Acid | sulfate [cytosol] + quinolinate [extracellular] ⇌ quinolinate [cytosol] + sulfate [extracellular] | several | - | SLC22A6 | -
MAR08736 | oxalate [cytosol] + 2 sulfate [extracellular] → oxalate [extracellular] + 2 sulfate [cytosol] | several | - | SLC26A6 | -
MAR07902 | 2 HCO3- [cytosol] + oxalate [extracellular] → 2 HCO3- [extracellular] + oxalate [cytosol] | several | - | SLC26A3 or SLC26A1 or SLC26A2 | - Closed in the default model.
MAR06531 | 2 chloride [extracellular] + oxalate [cytosol] → 2 chloride [cytosol] + oxalate [extracellular] | several | - | SLC26A6 | - Closed in the default model.
MAR06331 | oxalate [cytosol] + Pi [mitochondria] → oxalate [mitochondria] + Pi [cytosol] | several | - | SLC25A10 | 14598172, 10585886, 4424886, 4441366, 5099217, 8329439
MAR02414: Mitochondrial Carrier (Mc) Tcdb:2.A.29.7.2 | isocitrate [mitochondria] + oxalate [cytosol] → isocitrate [cytosol] + oxalate [mitochondria] | several | - | SLC25A1 | 14598172, 16919238, 17173541, 18406340, 8132483 Closed in the default model.
MAR09884: Folate Transport by Oats | folate [extracellular] + sulfate [cytosol] → folate [cytosol] + sulfate [extracellular] | several | - | SLC22A7 or SLC22A8 or SLC22A11 | - Closed in the default model.
MAR09590 | 2 H+ [extracellular] + sulfate [extracellular] → 2 H+ [cytosol] + sulfate [cytosol] | several | - | SLC26A1 or SLC26A2 | - Closed in the default model.
MAR06987 | succinate [cytosol] ⇌ succinate [peroxisome] | several | - | - | -
MAR02413: Mitochondrial Carrier (Mc) Tcdb:2.A.29.7.2 | isocitrate [mitochondria] + succinate [cytosol] → isocitrate [cytosol] + succinate [mitochondria] | several | - | SLC25A1 | 14598172, 16919238, 17173541, 18406340, 8132483 Closed in the default model.
MAR08980: Transport Reaction for Malate | malate [peroxisome] ⇌ malate [cytosol] | several | - | - | 17173541
MAR09030: Transport of L-Malate | malate [extracellular] ⇌ malate [cytosol] | several | - | - | -
MAR11811: Transport by Oat1/Oat3 into Extracellular Space | AKG [cytosol] + 5-hydroxytryptophol [extracellular] ⇌ 5-hydroxytryptophol [cytosol] + AKG [extracellular] | several | - | SLC22A8 or SLC22A6 | 14737013
MAR09885: Folate Transport by OATP | folate [extracellular] + HCO3- [cytosol] → folate [cytosol] + HCO3- [extracellular] | several | - | SLCO1A2 or SLCO1B1 | - Closed in the default model.
MAR11756: Transport of Trans-4-Coumarate, Extracellular | 4-coumarate [cytosol] + hydroxide [extracellular] ⇌ hydroxide [cytosol] + 4-coumarate [extracellular] | several | - | SLC22A11 | 21538853, 17229912
MAR11805: Transport by Rfc into Extracellular Space | hydroxide [cytosol] + 5,10-methylene-THF [extracellular] → 5,10-methylene-THF [cytosol] + hydroxide [extracellular] | several | - | SLC19A1 | 12852262 Closed in the default model.
MAR03950 | 5,10-methylene-THF [cytosol] ⇌ 5,10-methylene-THF [mitochondria] | several | - | - | -
MAR11809: Transport by ABCa11 into Extracellular Space | 5,10-methylene-THF [cytosol] + ATP [cytosol] + H2O [cytosol] → ADP [cytosol] + H+ [cytosol] + Pi [cytosol] + 5,10-methylene-THF [extracellular] | several | - | ABCB4 or ABCC2 or ABCC1 or ABCC5 or ABCG2 or ABCC11 or ABCC4 | 21568705 Closed in the default model.
MAR11787: Transport by Pcet into Extracellular Space | H+ [extracellular] + 5,10-methylene-THF [extracellular] → 5,10-methylene-THF [cytosol] + H+ [cytosol] | several | - | SLC46A1 | 24653705, 23609145 Closed in the default model.
MAR11800: Transport by Folr into Extracellular Space | 5,10-methylene-THF [extracellular] → 5,10-methylene-THF [cytosol] | several | 3.6.3.44 | FOLR1 or FOLR3 or FOLR2 | 21568705
MAR07685 | hydroxide [extracellular] + THF [cytosol] → hydroxide [cytosol] + THF [extracellular] | several | - | SLC19A1 | 9602167 Closed in the default model.
MAR01780: Tetrahydrofolate Transport via Anion Antiport | H2O [cytosol] + THF [extracellular] ⇌ H2O [extracellular] + THF [cytosol] | several | - | SLC19A1 | 11375437, 14770311
MAR03952 | THF [cytosol] ⇌ THF [mitochondria] | several | - | - | -
MAR08134 | THF [cytosol] → THF [lysosome] | several | - | - | - Closed in the default model.
MAR07687 | 3 hydroxide [extracellular] + thiamin-PPP [cytosol] → 3 hydroxide [cytosol] + thiamin-PPP [extracellular] | several | - | SLC19A1 | 9602167 Closed in the default model.
MAR06524 | chloride [extracellular] + Na+ [extracellular] → chloride [cytosol] + Na+ [cytosol] | several | - | SLC12A3 | - Closed in the default model.
MAR06525 | chloride [extracellular] + HCO3- [cytosol] → chloride [cytosol] + HCO3- [extracellular] | several | - | SLC4A1 or CELSR3 or SLC26A4 or SLC26A3 or SLC4A9 or SLC4A3 or SLC4A2 | - Closed in the default model.
MAR06526 | 2 chloride [extracellular] + Na+ [extracellular] + NH4+ [extracellular] → 2 chloride [cytosol] + Na+ [cytosol] + NH4+ [cytosol] | several | - | SLC12A2 or SLC12A1 | - Closed in the default model.
MAR06527 | chloride [extracellular] + NH4+ [extracellular] → chloride [cytosol] + NH4+ [cytosol] | several | - | SLC12A7 or SLC12A4 or SLC12A6 | - Closed in the default model.
MAR06529 | chloride [extracellular] + 2 formate [cytosol] → chloride [cytosol] + 2 formate [extracellular] | several | - | SLC26A4 | -
MAR06031 | acetate [cytosol] + formate [extracellular] → acetate [extracellular] + formate [cytosol] | several | - | SLC16A8 or SLC16A6 or SLC16A7 or SLC16A3 or SLC16A1 or SLC16A4 or SLC16A5 | 12739169 Closed in the default model.
MAR04935 | acetate [extracellular] + H+ [extracellular] → acetate [cytosol] + H+ [cytosol] | several | - | SLC16A8 or SLC16A6 or SLC16A7 or SLC16A3 or SLC16A1 or SLC16A4 or SLC16A5 | 12107270, 12739169, 12829793, 17173541, 17245649, 18305372, 18375207, 8476015, 8557697, 9651205, 9786900 Closed in the default model.
MAR06015 | acetate [cytosol] + pyruvate [extracellular] → acetate [extracellular] + pyruvate [cytosol] | several | - | SLC16A8 or SLC16A6 or SLC16A7 or SLC16A3 or SLC16A1 or SLC16A4 or SLC16A5 | 12739169 Closed in the default model.
MAR06033 | acetate [extracellular] + L-lactate [cytosol] → acetate [cytosol] + L-lactate [extracellular] | several | - | SLC16A8 or SLC16A6 or SLC16A7 or SLC16A3 or SLC16A1 or SLC16A4 or SLC16A5 | 12739169 Closed in the default model.
MAR06032 | acetate [cytosol] + propanoate [extracellular] → acetate [extracellular] + propanoate [cytosol] | several | - | SLC16A8 or SLC16A6 or SLC16A7 or SLC16A3 or SLC16A1 or SLC16A4 or SLC16A5 | 12739169 Closed in the default model.
MAR06035 | acetate [cytosol] + retinoate [extracellular] ⇌ acetate [extracellular] + retinoate [cytosol] | several | - | SLC16A8 or SLC16A6 or SLC16A7 or SLC16A3 or SLC16A1 or SLC16A4 or SLC16A5 | 12739169
MAR06036 | (R)-3-hydroxybutanoate [cytosol] + acetate [extracellular] → (R)-3-hydroxybutanoate [extracellular] + acetate [cytosol] | several | - | SLC16A8 or SLC16A6 or SLC16A7 or SLC16A3 or SLC16A1 or SLC16A4 or SLC16A5 | 12739169 Closed in the default model.
MAR06034 | acetate [cytosol] + butyrate [extracellular] → acetate [extracellular] + butyrate [cytosol] | several | - | SLC16A8 or SLC16A6 or SLC16A7 or SLC16A3 or SLC16A1 or SLC16A4 or SLC16A5 | 12739169 Closed in the default model.
MAR06051 | butyrate [cytosol] + retinoate [extracellular] → butyrate [extracellular] + retinoate [cytosol] | several | - | SLC16A8 or SLC16A6 or SLC16A7 or SLC16A3 or SLC16A1 or SLC16A4 or SLC16A5 | 12739169 Closed in the default model.
MAR06048 | butyrate [extracellular] + L-lactate [cytosol] → butyrate [cytosol] + L-lactate [extracellular] | several | - | SLC16A8 or SLC16A6 or SLC16A7 or SLC16A3 or SLC16A1 or SLC16A4 or SLC16A5 | 12739169 Closed in the default model.
MAR00097: Butyrate Mitochondrial Transport via Proton Symport, Reversible | butyrate [cytosol] + H+ [cytosol] → H+ [mitochondria] + butyrate [mitochondria] | several | - | SLC16A1 | - Closed in the default model.
MAR11396: Butyrate Transport via Proton Symport, Reversible | butyrate [extracellular] + H+ [extracellular] ⇌ butyrate [cytosol] + H+ [cytosol] | several | - | SLC16A1 | 10510291, 11827462, 12739169, 7835905, 8476015, 9508842, 9649795, 9824713
MAR05998 | H+ [extracellular] + L-lactate [extracellular] → H+ [cytosol] + L-lactate [cytosol] | several | - | SLC16A8 or SLC16A6 or SLC16A7 or SLC16A3 or SLC16A1 or SLC16A4 or SLC16A5 | 12739169, 18305372 Closed in the default model.
MAR06018 | L-lactate [cytosol] + pyruvate [extracellular] → L-lactate [extracellular] + pyruvate [cytosol] | several | - | SLC16A8 or SLC16A6 or SLC16A7 or SLC16A3 or SLC16A1 or SLC16A4 or SLC16A5 | 12739169 Closed in the default model.
MAR06011 | 2-hydroxybutyrate [cytosol] + L-lactate [extracellular] → 2-hydroxybutyrate [extracellular] + L-lactate [cytosol] | several | - | SLC16A8 or SLC16A6 or SLC16A7 or SLC16A3 or SLC16A1 or SLC16A4 or SLC16A5 | 12739169 Closed in the default model.
MAR06038 | formate [extracellular] + L-lactate [cytosol] → formate [cytosol] + L-lactate [extracellular] | several | - | SLC16A8 or SLC16A6 or SLC16A7 or SLC16A3 or SLC16A1 or SLC16A4 or SLC16A5 | 12739169 Closed in the default model.
MAR06040 | formate [cytosol] + retinoate [extracellular] → formate [extracellular] + retinoate [cytosol] | several | - | SLC16A8 or SLC16A6 or SLC16A7 or SLC16A3 or SLC16A1 or SLC16A4 or SLC16A5 | 12739169 Closed in the default model.
MAR08721 | retinoate [cytosol] → retinoate [extracellular] | several | - | - | - Closed in the default model.
MAR06013 | 2-hydroxybutyrate [cytosol] + retinoate [extracellular] → 2-hydroxybutyrate [extracellular] + retinoate [cytosol] | several | - | SLC16A8 or SLC16A6 or SLC16A7 or SLC16A3 or SLC16A1 or SLC16A4 or SLC16A5 | 12739169 Closed in the default model.
MAR08722 | retinoate [cytosol] → retinoate [endoplasmic reticulum] | several | - | - | -
MAR06020 | pyruvate [cytosol] + retinoate [extracellular] → pyruvate [extracellular] + retinoate [cytosol] | several | - | SLC16A8 or SLC16A6 or SLC16A7 or SLC16A3 or SLC16A1 or SLC16A4 or SLC16A5 | 12739169 Closed in the default model.
MAR04928 | H+ [extracellular] + pyruvate [extracellular] → H+ [cytosol] + pyruvate [cytosol] | several | - | SLC16A8 or SLC16A6 or SLC16A7 or SLC16A3 or SLC16A1 or SLC16A4 or SLC16A5 | 12739169, 18305372 Closed in the default model.
MAR04926 | H+ [cytosol] + pyruvate [cytosol] → H+ [mitochondria] + pyruvate [mitochondria] | several | - | MPC1 or MPC2 or MPC1L | 12739169, 18305372
MAR05426 | acetoacetate [cytosol] + pyruvate [mitochondria] ⇌ acetoacetate [mitochondria] + pyruvate [cytosol] | several | - | - | -
MAR04930 | H+ [cytosol] + pyruvate [cytosol] ⇌ H+ [peroxisome] + pyruvate [peroxisome] | several | - | SLC16A8 or SLC16A6 or SLC16A7 or SLC16A3 or SLC16A1 or SLC16A4 or SLC16A5 | 12739169, 18305372
MAR06017 | propanoate [cytosol] + pyruvate [extracellular] → propanoate [extracellular] + pyruvate [cytosol] | several | - | SLC16A8 or SLC16A6 or SLC16A7 or SLC16A3 or SLC16A1 or SLC16A4 or SLC16A5 | 12739169 Closed in the default model.
MAR06010 | 2-hydroxybutyrate [cytosol] + propanoate [extracellular] → 2-hydroxybutyrate [extracellular] + propanoate [cytosol] | several | - | SLC16A8 or SLC16A6 or SLC16A7 or SLC16A3 or SLC16A1 or SLC16A4 or SLC16A5 | 12739169 Closed in the default model.
MAR06044 | propanoate [cytosol] + retinoate [extracellular] → propanoate [extracellular] + retinoate [cytosol] | several | - | SLC16A8 or SLC16A6 or SLC16A7 or SLC16A3 or SLC16A1 or SLC16A4 or SLC16A5 | 12739169 Closed in the default model.
MAR06042 | L-lactate [cytosol] + propanoate [extracellular] → L-lactate [extracellular] + propanoate [cytosol] | several | - | SLC16A8 or SLC16A6 or SLC16A7 or SLC16A3 or SLC16A1 or SLC16A4 or SLC16A5 | 12739169 Closed in the default model.
MAR06050 | (R)-3-hydroxybutanoate [cytosol] + L-lactate [extracellular] → (R)-3-hydroxybutanoate [extracellular] + L-lactate [cytosol] | several | - | SLC16A8 or SLC16A6 or SLC16A7 or SLC16A3 or SLC16A1 or SLC16A4 or SLC16A5 | 12739169 Closed in the default model.
MAR06049 | L-lactate [cytosol] + retinoate [extracellular] → L-lactate [extracellular] + retinoate [cytosol] | several | - | SLC16A8 or SLC16A6 or SLC16A7 or SLC16A3 or SLC16A1 or SLC16A4 or SLC16A5 | 12739169 Closed in the default model.
MAR08515 | L-lactate [extracellular] + Na+ [extracellular] → L-lactate [cytosol] + Na+ [cytosol] | several | - | SLC5A8 | - Closed in the default model.
MAR09622 | L-lactate [cytosol] + urate [extracellular] → L-lactate [extracellular] + urate [cytosol] | several | - | SLC22A12 | - Closed in the default model.
MAR09964: Transport of 15-Keto-Prostaglandin F2A, Lactate Antiport | L-lactate [extracellular] + 15-Keto-Prostaglandin F2A [cytosol] ⇌ L-lactate [cytosol] + 15-Keto-Prostaglandin F2A [extracellular] | several | 3.1.1.4 | - | 11997326
MAR05411 | H+ [cytosol] + L-lactate [cytosol] → H+ [mitochondria] + L-lactate [mitochondria] | several | - | SLC16A1 | 12811560, 18305372 Closed in the default model.
MAR03007 | H+ [cytosol] + L-lactate [cytosol] → H+ [peroxisome] + L-lactate [peroxisome] | several | - | SLC16A1 | 12739169, 18305372 Closed in the default model.
MAR08977: Lactate Transport | L-lactate [peroxisome] → L-lactate [cytosol] | several | - | - | 17173541
MAR01485: Transport of L-Lactate via Diffusion, Mitochondrial | L-lactate [cytosol] → L-lactate [mitochondria] | several | 2.3.1.21 | AQP9 | 12096044, 16126913, 9733774 Closed in the default model.
MAR10134: Transport of Prostaglandin J2, Lactate Antiport | L-lactate [extracellular] + prostaglandin J2 [cytosol] ⇌ L-lactate [cytosol] + prostaglandin J2 [extracellular] | several | - | - | 11997326
MAR10152: Transport of 6-Oxo-Prostaglandin F1Alpha, Lactate Antiport | 6-oxo-prostaglandin F1alpha [cytosol] + L-lactate [extracellular] ⇌ L-lactate [cytosol] + 6-oxo-prostaglandin F1alpha [extracellular] | several | - | - | 11997326
MAR10168: Transport of 15-Deoxy-Pgd2, Antiport with Lactate | 15-deoxy-PGD2 [cytosol] + L-lactate [extracellular] ⇌ L-lactate [cytosol] + 15-deoxy-PGD2 [extracellular] | several | - | - | 11997326
MAR10135: Transport of Prostaglandin J2, Diffusion | prostaglandin J2 [cytosol] ⇌ prostaglandin J2 [extracellular] | several | - | - | -
MAR10022: Transport of Prostaglandin A2, Lactate Antiport | L-lactate [extracellular] + prostaglandin A2 [cytosol] → L-lactate [cytosol] + prostaglandin A2 [extracellular] | several | - | - | 11997326 Closed in the default model.
MAR06166 | glutathionyl-leukotriene C4 [cytosol] + HCO3- [cytosol] + prostaglandin A2 [extracellular] → glutathionyl-leukotriene C4 [extracellular] + HCO3- [extracellular] + prostaglandin A2 [cytosol] | several | - | SLCO1B1 | 14579113, 11076396 Closed in the default model.
MAR06260 | prostaglandin A2 [cytosol] ⇌ prostaglandin A2 [extracellular] | several | - | - | 12883891, 12856180, 11023036, 1554704, 18021224, 4553030, 793184, 8725559, 8781017, 12739169
MAR06167 | HCO3- [cytosol] + prostaglandin A2 [extracellular] + S-glutathionyl-2-4-dinitrobenzene [cytosol] → HCO3- [extracellular] + prostaglandin A2 [cytosol] + S-glutathionyl-2-4-dinitrobenzene [extracellular] | several | - | SLCO1B1 | 14579113, 11076396 Closed in the default model.
MAR06168 | HCO3- [cytosol] + prostaglandin A2 [extracellular] + S-glutathionyl-ethacrynic acid [cytosol] → HCO3- [extracellular] + prostaglandin A2 [cytosol] + S-glutathionyl-ethacrynic acid [extracellular] | several | - | SLCO1B1 | 14579113, 11076396 Closed in the default model.
MAR06225 | GSH [cytosol] + HCO3- [cytosol] + prostaglandin A2 [extracellular] → GSH [extracellular] + HCO3- [extracellular] + prostaglandin A2 [cytosol] | several | - | SLCO2A1 | 11076394, 11076396, 14579113 Closed in the default model.
MAR10138: Transport of Prostaglandin E3, Lactate Antiport | L-lactate [extracellular] + prostaglandin E3 [cytosol] → L-lactate [cytosol] + prostaglandin E3 [extracellular] | several | - | - | 11997326 Closed in the default model.
MAR06193 | glutathionyl-leukotriene C4 [cytosol] + HCO3- [cytosol] + prostaglandin E3 [extracellular] → glutathionyl-leukotriene C4 [extracellular] + HCO3- [extracellular] + prostaglandin E3 [cytosol] | several | - | SLCO1B1 | 14579113, 11076396 Closed in the default model.
MAR06269 | prostaglandin E3 [cytosol] ⇌ prostaglandin E3 [extracellular] | several | - | - | 12883891, 12856180, 11023036, 1554704, 18021224, 4553030, 793184, 8725559, 8781017, 12739169
MAR06194 | HCO3- [cytosol] + prostaglandin E3 [extracellular] + S-glutathionyl-2-4-dinitrobenzene [cytosol] → HCO3- [extracellular] + prostaglandin E3 [cytosol] + S-glutathionyl-2-4-dinitrobenzene [extracellular] | several | - | SLCO1B1 | 14579113, 11076396 Closed in the default model.
MAR10139: Transport of Prostaglandin E3, Intracellular | prostaglandin E3 [nucleus] ⇌ prostaglandin E3 [cytosol] | several | - | - | -
MAR06195 | HCO3- [cytosol] + prostaglandin E3 [extracellular] + S-glutathionyl-ethacrynic acid [cytosol] → HCO3- [extracellular] + prostaglandin E3 [cytosol] + S-glutathionyl-ethacrynic acid [extracellular] | several | - | SLCO1B1 | 14579113, 11076396 Closed in the default model.
MAR06234 | GSH [cytosol] + HCO3- [cytosol] + prostaglandin E3 [extracellular] → GSH [extracellular] + HCO3- [extracellular] + prostaglandin E3 [cytosol] | several | - | SLCO2A1 | 11076394, 11076396, 14579113 Closed in the default model.
MAR05446 | ATP [cytosol] + H2O [cytosol] + urate [cytosol] → ADP [cytosol] + H+ [cytosol] + Pi [cytosol] + urate [extracellular] | several | - | ABCC4 | 16586096 Closed in the default model.
MAR09198 | urate [extracellular] → urate [cytosol] | several | - | SLC2A9 | - Closed in the default model.
MAR01641: Propionate Transport, Diffusion | propanoate [cytosol] → propanoate [mitochondria] | several | - | - | 8135845 Closed in the default model.
MAR06045 | (R)-3-hydroxybutanoate [cytosol] + propanoate [extracellular] → (R)-3-hydroxybutanoate [extracellular] + propanoate [cytosol] | several | - | SLC16A8 or SLC16A6 or SLC16A7 or SLC16A3 or SLC16A1 or SLC16A4 or SLC16A5 | 12739169 Closed in the default model.
MAR01640: Propionate Transport, Diffusion | propanoate [extracellular] → propanoate [cytosol] | several | - | - | 8135845 Closed in the default model.
MAR09900: Propionate Transport by Smct1 | Na+ [extracellular] + propanoate [extracellular] → Na+ [cytosol] + propanoate [cytosol] | several | - | SLC5A8 | - Closed in the default model.
MAR09902: Pyruvate Transport by Smct1 | Na+ [extracellular] + pyruvate [extracellular] → Na+ [cytosol] + pyruvate [cytosol] | several | - | SLC5A8 | - Closed in the default model.
MAR06053 | (R)-3-hydroxybutanoate [cytosol] + retinoate [extracellular] → (R)-3-hydroxybutanoate [extracellular] + retinoate [cytosol] | several | - | SLC16A8 or SLC16A6 or SLC16A7 or SLC16A3 or SLC16A1 or SLC16A4 or SLC16A5 | 12739169 Closed in the default model.
MAR08670 | 2 chloride [extracellular] + formate [cytosol] → 2 chloride [cytosol] + formate [extracellular] | several | - | SLC26A6 | - Closed in the default model.
MAR04944 | formate [cytosol] → formate [mitochondria] | several | - | SLC19A1 | 11300510, 16171773, 18288723, 3768436, 911815 Closed in the default model.
MAR08871 | formate [cytosol] ⇌ formate [nucleus] | several | - | - | -
MAR04942 | formate [cytosol] ⇌ formate [endoplasmic reticulum] | several | - | SLC19A1 | 11300510, 16171773, 18288723, 3768436, 911815
MAR06052 | (R)-3-hydroxybutanoate [cytosol] + butyrate [extracellular] → (R)-3-hydroxybutanoate [extracellular] + butyrate [cytosol] | several | - | SLC16A8 or SLC16A6 or SLC16A7 or SLC16A3 or SLC16A1 or SLC16A4 or SLC16A5 | 12739169 Closed in the default model.
MAR09874: Butyrate Transport by Smct1 | butyrate [extracellular] + Na+ [extracellular] → butyrate [cytosol] + Na+ [cytosol] | several | - | SLC5A8 | - Closed in the default model.
MAR05292 | acetate [cytosol] ⇌ acetate [mitochondria] | several | - | SLC16A12 or SLC16A9 or SLC16A13 | 11004451, 911815
MAR09679 | acetate [peroxisome] ⇌ acetate [cytosol] | several | - | - | -
MAR08496 | acetate [cytosol] ⇌ acetate [Golgi apparatus] | several | - | SLC16A12 or SLC16A9 or SLC16A13 | -
MAR00061: Acetate Mitochondrial Transport via Proton Symport | acetate [cytosol] + H+ [cytosol] → acetate [mitochondria] + H+ [mitochondria] | several | 2.1.1.4 | - | 10198029, 15755952 Closed in the default model.
MAR06532 | 2 chloride [extracellular] + HCO3- [cytosol] → 2 chloride [cytosol] + HCO3- [extracellular] | several | - | SLC4A8 or SLC4A10 or SLC26A6 | - Closed in the default model.
MAR06534 | chloride [extracellular] + 2 HCO3- [cytosol] → chloride [cytosol] + 2 HCO3- [extracellular] | several | - | SLC26A8 or SLC26A7 or SLC26A2 or SLC26A9 | - Closed in the default model.
MAR08671 | chloride [extracellular] + 2 iodide [cytosol] → chloride [cytosol] + 2 iodide [extracellular] | several | - | SLC26A4 | - Closed in the default model.
MAR06989 | iodide [extracellular] + Na+ [extracellular] → iodide [cytosol] + Na+ [cytosol] | several | - | SLC5A5 | -
MAR07739 | iodide [cytosol] → iodide [extracellular] | several | - | SLC5A8 | - Closed in the default model.
MAR08924 | iodide [extracellular] + 2 Na+ [extracellular] → iodide [cytosol] + 2 Na+ [cytosol] | several | - | SLC5A5 | - Closed in the default model.
MAR06990 | iodide [cytosol] → iodide [endoplasmic reticulum] | several | - | - | - Closed in the default model.
MAR09591 | alanine [extracellular] + chloride [extracellular] + 2 Na+ [extracellular] → alanine [cytosol] + chloride [cytosol] + 2 Na+ [cytosol] | several | - | SLC6A9 or SLC6A14 | - Closed in the default model.
MAR05458 | alanine [cytosol] + glycine [extracellular] → alanine [extracellular] + glycine [cytosol] | several | - | SLC7A5 or SLC7A10 or SLC3A2 | 14770309, 14770310 Closed in the default model.
MAR05077 | alanine [extracellular] → alanine [cytosol] | several | - | (SLC7A8 and SLC3A2) or SLC7A2 or SLC7A5 or SLC36A1 or SLC7A10 or SLC7A1 or SLC43A1 or SLC7A7 or SLC7A3 or SLC43A2 | 12930836, 16288981, 911815, 10049700, 10574970, 11389679, 11557028, 11564694, 12824232, 14574404 Closed in the default model.
MAR05473 | alanine [cytosol] + glutamine [extracellular] → alanine [extracellular] + glutamine [cytosol] | several | - | SLC7A5 or SLC7A10 or SLC3A2 | 14770309, 14770310 Closed in the default model.
MAR05305 | alanine [extracellular] + Na+ [extracellular] → alanine [cytosol] + Na+ [cytosol] | several | - | SLC7A2 or SLC6A15 or SLC1A5 or SLC38A1 or SLC1A4 or SLC38A2 or SLC38A4 or SLC7A1 or SLC7A3 or SLC6A19 or SLC6A14 | 12845534, 10823827, 11452978, 15632147 Closed in the default model.
MAR05474 | alanine [cytosol] + serine [extracellular] → alanine [extracellular] + serine [cytosol] | several | - | SLC7A5 | 14770309, 14770310 Closed in the default model.
MAR05307 | alanine [extracellular] + H+ [cytosol] + 2 Na+ [extracellular] → alanine [cytosol] + H+ [extracellular] + 2 Na+ [cytosol] | several | - | SLC38A5 or SLC38A3 | - Closed in the default model.
MAR05475 | alanine [cytosol] + methionine [extracellular] → alanine [extracellular] + methionine [cytosol] | several | - | SLC7A5 | 14770309, 14770310 Closed in the default model.
MAR05602 | alanine [extracellular] + glycine [cytosol] + Na+ [extracellular] → alanine [cytosol] + glycine [extracellular] + Na+ [cytosol] | several | - | SLC7A6 or SLC7A5 | 14770309, 14770310 Closed in the default model.
MAR05476 | alanine [cytosol] + tryptophan [extracellular] → alanine [extracellular] + tryptophan [cytosol] | several | - | SLC7A5 | 14770309, 14770310 Closed in the default model.
MAR05603 | alanine [extracellular] + glutamine [cytosol] + Na+ [extracellular] → alanine [cytosol] + glutamine [extracellular] + Na+ [cytosol] | several | - | SLC7A6 or SLC1A5 | 14770309, 14770310 Closed in the default model.
MAR05477 | alanine [cytosol] + phenylalanine [extracellular] → alanine [extracellular] + phenylalanine [cytosol] | several | - | SLC7A5 | 14770309, 14770310 Closed in the default model.
MAR05604 | alanine [extracellular] + Na+ [extracellular] + serine [cytosol] → alanine [cytosol] + Na+ [cytosol] + serine [extracellular] | several | - | SLC7A6 or SLC1A5 or SLC1A4 | 14770309, 14770310 Closed in the default model.
MAR05478 | alanine [cytosol] + tyrosine [extracellular] → alanine [extracellular] + tyrosine [cytosol] | several | - | SLC7A5 | 14770309, 14770310 Closed in the default model.
MAR05605 | alanine [extracellular] + methionine [cytosol] + Na+ [extracellular] → alanine [cytosol] + methionine [extracellular] + Na+ [cytosol] | several | - | SLC7A6 or SLC7A5 | 14770309, 14770310 Closed in the default model.
MAR05479 | alanine [cytosol] + cysteine [extracellular] → alanine [extracellular] + cysteine [cytosol] | several | - | SLC7A5 | 14770309, 14770310 Closed in the default model.
MAR05606 | alanine [extracellular] + Na+ [extracellular] + tryptophan [cytosol] → alanine [cytosol] + Na+ [cytosol] + tryptophan [extracellular] | several | - | SLC7A6 or SLC7A5 | 14770309, 14770310 Closed in the default model.
MAR05480 | alanine [cytosol] + leucine [extracellular] → alanine [extracellular] + leucine [cytosol] | several | - | SLC7A5 | 14770309, 14770310 Closed in the default model.
MAR05607 | alanine [extracellular] + Na+ [extracellular] + phenylalanine [cytosol] → alanine [cytosol] + Na+ [cytosol] + phenylalanine [extracellular] | several | - | SLC7A6 or SLC7A5 | 14770309, 14770310 Closed in the default model.
MAR05481 | alanine [cytosol] + proline [extracellular] → alanine [extracellular] + proline [cytosol] | several | - | SLC7A5 | 14770309, 14770310 Closed in the default model.
MAR05608 | alanine [extracellular] + Na+ [extracellular] + tyrosine [cytosol] → alanine [cytosol] + Na+ [cytosol] + tyrosine [extracellular] | several | - | SLC7A6 or SLC7A5 | 14770309, 14770310 Closed in the default model.
MAR05482 | alanine [cytosol] + asparagine [extracellular] → alanine [extracellular] + asparagine [cytosol] | several | - | SLC7A5 | 14770309, 14770310 Closed in the default model.
MAR05609 | alanine [extracellular] + cysteine [cytosol] + Na+ [extracellular] → alanine [cytosol] + cysteine [extracellular] + Na+ [cytosol] | several | - | SLC7A6 or SLC1A5 or SLC1A4 | 14770309, 14770310 Closed in the default model.
MAR05483 | alanine [cytosol] + valine [extracellular] → alanine [extracellular] + valine [cytosol] | several | - | SLC7A5 | 14770309, 14770310 Closed in the default model.
MAR05610 | alanine [extracellular] + leucine [cytosol] + Na+ [extracellular] → alanine [cytosol] + leucine [extracellular] + Na+ [cytosol] | several | - | SLC7A6 or SLC7A5 | 14770309, 14770310 Closed in the default model.
MAR05484 | alanine [cytosol] + threonine [extracellular] → alanine [extracellular] + threonine [cytosol] | several | - | SLC7A5 | 14770309, 14770310 Closed in the default model.
MAR05611 | alanine [extracellular] + Na+ [extracellular] + proline [cytosol] → alanine [cytosol] + Na+ [cytosol] + proline [extracellular] | several | - | SLC7A6 or SLC7A5 | 14770309, 14770310 Closed in the default model.
MAR05485 | alanine [cytosol] + homoserine [extracellular] → alanine [extracellular] + homoserine [cytosol] | several | - | SLC7A5 | 14770309, 14770310 Closed in the default model.
MAR05612 | alanine [extracellular] + asparagine [cytosol] + Na+ [extracellular] → alanine [cytosol] + asparagine [extracellular] + Na+ [cytosol] | several | - | SLC7A6 or SLC1A5 | 14770309, 14770310 Closed in the default model.
MAR05486 | alanine [cytosol] + isoleucine [extracellular] → alanine [extracellular] + isoleucine [cytosol] | several | - | SLC7A5 | 14770309, 14770310 Closed in the default model.
MAR05613 | alanine [extracellular] + Na+ [extracellular] + valine [cytosol] → alanine [cytosol] + Na+ [cytosol] + valine [extracellular] | several | - | SLC7A6 or SLC7A5 | 14770309, 14770310 Closed in the default model.
MAR05587 | alanine [cytosol] + glycine [extracellular] + Na+ [extracellular] → alanine [extracellular] + glycine [cytosol] + Na+ [cytosol] | several | - | SLC7A6 or SLC7A5 | 14770309, 14770310 Closed in the default model.
MAR05614 | alanine [extracellular] + Na+ [extracellular] + threonine [cytosol] → alanine [cytosol] + Na+ [cytosol] + threonine [extracellular] | several | - | SLC7A6 or SLC1A5 or SLC1A4 | 14770309, 14770310 Closed in the default model.
MAR05618 | alanine [cytosol] + glutamine [extracellular] + Na+ [extracellular] → alanine [extracellular] + glutamine [cytosol] + Na+ [cytosol] | several | - | SLC7A6 or SLC1A5 | 14770309, 14770310 Closed in the default model.
MAR05615 | alanine [extracellular] + homoserine [cytosol] + Na+ [extracellular] → alanine [cytosol] + homoserine [extracellular] + Na+ [cytosol] | several | - | SLC7A6 or SLC7A5 | 14770309, 14770310 Closed in the default model.
MAR05633 | alanine [cytosol] + Na+ [extracellular] + serine [extracellular] → alanine [extracellular] + Na+ [cytosol] + serine [cytosol] | several | - | SLC7A6 or SLC1A5 or SLC1A4 | 14770309, 14770310 Closed in the default model.
MAR05616 | alanine [extracellular] + isoleucine [cytosol] + Na+ [extracellular] → alanine [cytosol] + isoleucine [extracellular] + Na+ [cytosol] | several | - | SLC7A6 or SLC7A5 | 14770309, 14770310 Closed in the default model.
MAR05648 | alanine [cytosol] + methionine [extracellular] + Na+ [extracellular] → alanine [extracellular] + methionine [cytosol] + Na+ [cytosol] | several | - | SLC7A6 or SLC7A5 | 14770309, 14770310 Closed in the default model.
MAR05832 | alanine [extracellular] + lysine [cytosol] + Na+ [extracellular] → alanine [cytosol] + lysine [extracellular] + Na+ [cytosol] | several | - | SLC7A6 | 14770309, 14770310
MAR05663 | alanine [cytosol] + Na+ [extracellular] + tryptophan [extracellular] → alanine [extracellular] + Na+ [cytosol] + tryptophan [cytosol] | several | - | SLC7A6 or SLC7A5 | 14770309, 14770310 Closed in the default model.
MAR05833 | alanine [extracellular] + arginine [cytosol] + Na+ [extracellular] → alanine [cytosol] + arginine [extracellular] + Na+ [cytosol] | several | - | SLC7A6 | 14770309, 14770310
MAR05678 | alanine [cytosol] + Na+ [extracellular] + phenylalanine [extracellular] → alanine [extracellular] + Na+ [cytosol] + phenylalanine [cytosol] | several | - | SLC7A6 | 14770309, 14770310
MAR05834 | alanine [extracellular] + Na+ [extracellular] + ornithine [cytosol] → alanine [cytosol] + Na+ [cytosol] + ornithine [extracellular] | several | - | SLC7A6 | 14770309, 14770310
MAR05693 | alanine [cytosol] + Na+ [extracellular] + tyrosine [extracellular] → alanine [extracellular] + Na+ [cytosol] + tyrosine [cytosol] | several | - | SLC7A6 | 14770309, 14770310
MAR05835 | alanine [extracellular] + histidine [cytosol] + Na+ [extracellular] → alanine [cytosol] + histidine [extracellular] + Na+ [cytosol] | several | - | SLC7A6 | 14770309, 14770310
MAR05708 | alanine [cytosol] + cysteine [extracellular] + Na+ [extracellular] → alanine [extracellular] + cysteine [cytosol] + Na+ [cytosol] | several | - | SLC7A6 or SLC1A5 or SLC1A4 | 14770309, 14770310 Closed in the default model.
MAR05836 | alanine [extracellular] + citrulline [cytosol] + Na+ [extracellular] → alanine [cytosol] + citrulline [extracellular] + Na+ [cytosol] | several | - | SLC7A6 | 14770309, 14770310
MAR05723 | alanine [cytosol] + leucine [extracellular] + Na+ [extracellular] → alanine [extracellular] + leucine [cytosol] + Na+ [cytosol] | several | - | SLC7A6 | 14770309, 14770310
MAR06372 | alanine [extracellular] + H+ [extracellular] → alanine [cytosol] + H+ [cytosol] | several | - | SLC36A1 or SLC36A4 or SLC36A3 or SLC36A2 | 12748860 Closed in the default model.
MAR05738 | alanine [cytosol] + Na+ [extracellular] + proline [extracellular] → alanine [extracellular] + Na+ [cytosol] + proline [cytosol] | several | - | SLC7A6 | 14770309, 14770310
MAR09605 | alanine [extracellular] + H+ [cytosol] + Na+ [extracellular] → alanine [cytosol] + H+ [extracellular] + Na+ [cytosol] | several | - | SLC38A5 | - Closed in the default model.
MAR05753 | alanine [cytosol] + asparagine [extracellular] + Na+ [extracellular] → alanine [extracellular] + asparagine [cytosol] + Na+ [cytosol] | several | - | SLC7A6 or SLC1A5 | 14770309, 14770310 Closed in the default model.
MAR06863: Transport of Alanine by Y+Lat1 Or Y+Lat2 with Symporter of H | alanine [extracellular] + arginine [cytosol] + H+ [extracellular] → alanine [cytosol] + arginine [extracellular] + H+ [cytosol] | several | - | (SLC7A6 and SLC3A2) or (SLC7A7 and SLC3A2) | 11546643, 18195088
MAR05768 | alanine [cytosol] + Na+ [extracellular] + valine [extracellular] → alanine [extracellular] + Na+ [cytosol] + valine [cytosol] | several | - | SLC7A6 | 14770309, 14770310
MAR07753: Transport of Hydroxy-Proline | alanine [extracellular] + Na+ [extracellular] + trans-4-hydroxy-L-proline [cytosol] → alanine [cytosol] + Na+ [cytosol] + trans-4-hydroxy-L-proline [extracellular] | several | - | SLC1A4 | 14502423, 17475673 Closed in the default model.
MAR05783 | alanine [cytosol] + Na+ [extracellular] + threonine [extracellular] → alanine [extracellular] + Na+ [cytosol] + threonine [cytosol] | several | - | SLC7A6 or SLC1A5 or SLC1A4 | 14770309, 14770310 Closed in the default model.
MAR09869: Alanine Transport by B0At3 | alanine [extracellular] + chloride [extracellular] + Na+ [extracellular] → alanine [cytosol] + chloride [cytosol] + Na+ [cytosol] | several | - | CLTRN and SLC6A18 | - Closed in the default model.
MAR05798 | alanine [cytosol] + homoserine [extracellular] + Na+ [extracellular] → alanine [extracellular] + homoserine [cytosol] + Na+ [cytosol] | several | - | SLC7A6 | 14770309, 14770310
MAR05441 | homoserine [cytosol] → homoserine [extracellular] | several | - | SLC43A1 | 12930836, 16288981, 911815, 10049700, 10574970, 11389679, 11557028, 11564694, 12824232, 14574404 Closed in the default model.
MAR05471 | glycine [cytosol] + homoserine [extracellular] → glycine [extracellular] + homoserine [cytosol] | several | - | SLC7A5 | 14770309, 14770310 Closed in the default model.
MAR05076 | glycine [extracellular] → glycine [cytosol] | several | - | (SLC7A8 and SLC3A2) or SLC7A2 or SLC7A5 or SLC36A1 or SLC7A10 or SLC7A1 or SLC43A1 or SLC7A7 or SLC6A18 or SLC7A3 or SLC43A2 | 12930836, 16288981, 911815, 10049700, 10574970, 11389679, 11557028, 11564694, 12824232, 14574404 Closed in the default model.
MAR05460 | glycine [cytosol] + serine [extracellular] → glycine [extracellular] + serine [cytosol] | several | - | SLC7A5 or SLC7A10 or SLC3A2 | 14770309, 14770310 Closed in the default model.
MAR05320 | glycine [extracellular] + Na+ [extracellular] → glycine [cytosol] + Na+ [cytosol] | several | - | SLC38A1 or SLC38A2 or SLC38A4 or SLC6A19 or SLC6A14 | 12845534, 10823827, 11452978, 15632147 Closed in the default model.
MAR05461 | glycine [cytosol] + methionine [extracellular] → glycine [extracellular] + methionine [cytosol] | several | - | SLC7A5 | 14770309, 14770310 Closed in the default model.
MAR05459 | glutamine [cytosol] + glycine [extracellular] → glutamine [extracellular] + glycine [cytosol] | several | - | SLC7A5 | 14770309, 14770310 Closed in the default model.
MAR05308 | glutamine [extracellular] + Na+ [extracellular] → glutamine [cytosol] + Na+ [cytosol] | several | - | SLC6A15 or SLC1A5 or SLC38A1 or SLC38A2 or SLC38A4 or SLC6A19 or SLC6A14 | 12845534, 10823827, 11452978, 15632147 Closed in the default model.
MAR05078 | glutamine [cytosol] → glutamine [extracellular] | several | - | (SLC7A8 and SLC3A2) or SLC7A2 or SLC7A5 or SLC36A1 or SLC7A1 or SLC43A1 or SLC7A7 or SLC7A3 or SLC43A2 | 12930836, 16288981, 911815, 10049700, 10574970, 11389679, 11557028, 11564694, 12824232, 14574404 Closed in the default model.